Cardiolipin Biosynthesis CL(16:0/16:0/19:0/22:0) (SMP0223380, PW225073)

Organism: Homo sapiens
Category: Metabolite Pathway / Metabolic

Summary
Cardiolipin (CL) is an important component of the inner mitochondrial membrane where it constitutes about 20% of the total lipid composition. It is essential for the optimal function of numerous enzymes that are involved in mitochondrial energy metabolism (Wikipedia). Cardiolipin biosynthesis occurs mainly in the mitochondria, but there also exists an alternative synthesis route for CDP-diacylglycerol that takes place in the endoplasmic reticulum. This second route may supplement this pathway. All membrane-localized enzymes are coloured dark green in the image. First, dihydroxyacetone phosphate (or glycerone phosphate) from glycolysis is used by the cytosolic enzyme glycerol-3-phosphate dehydrogenase [NAD(+)] to synthesize sn-glycerol 3-phosphate. Second, the mitochondrial outer membrane enzyme glycerol-3-phosphate acyltransferase esterifies an acyl-group to the sn-1 position of sn-glycerol 3-phosphate to form 1-acyl-sn-glycerol 3-phosphate (lysophosphatidic acid or LPA). Third, the enzyme 1-acyl-sn-glycerol-3-phosphate acyltransferase converts LPA into phosphatidic acid (PA or 1,2-diacyl-sn-glycerol 3-phosphate) by esterifying an acyl-group to the sn-2 position of the glycerol backbone. PA is then transferred to the inner mitochondrial membrane to continue cardiolipin synthesis. Fourth, magnesium-dependent phosphatidate cytidylyltransferase catalyzes the conversion of PA into CDP-diacylglycerol. Fifth, CDP-diacylglycerol--glycerol-3-phosphate 3-phosphatidyltransferase synthesizes phosphatidylglycerophosphate (PGP). Sixth, phosphatidylglycerophosphatase and protein-tyrosine phosphatase dephosphorylates PGP to form phosphatidylglycerol (PG). Last, cardiolipin synthase catalyzes the synthesis of cardiolipin by transferring a phosphatidyl group from a second CDP-diacylglycerol to PG. It requires a divalent metal cation cofactor.

Reactions among these elements
1. Dihydroxyacetone phosphate + NADH => Glycerol 3-phosphate + NAD; catalysed by Glycerol-3-phosphate dehydrogenase [NAD(+)], cytoplasmic (GPD1)

Proteins
Glycerol-3-phosphate dehydrogenase [NAD(+)], cytoplasmic (GPD1, P21695); 1-Acyl-sn-glycerol-3-phosphate acyltransferase epsilon (AGPAT5, Q9NUQ2); Phosphatidate cytidylyltransferase 2 (CDS2, O95674); CDP-diacylglycerol--glycerol-3-phosphate 3-phosphatidyltransferase, mitochondrial (PGS1, Q32NB8); Phosphatidylglycerophosphatase and protein-tyrosine phosphatase 1 (PTPMT1, Q8WUK0); Cardiolipin synthase (CRLS1, Q9UJA2); Glycerol-3-phosphate acyltransferase

Genes in the diagram
GPAM

Metabolites
CDP-DG(14:0/14:0); CDP-DG(16:0/14:0); Coenzyme A; Cytidine monophosphate; Cytidine triphosphate; Dihydroxyacetone phosphate; Glycerol 3-phosphate; Hydrogen Ion; LysoPA(16:0/0:0); NAD; NADH; Oleoyl-CoA; PA(16:0/14:0); PG(16:0/16:0); PGP(16:0/14:0); Phosphate; Pyrophosphate; Tetradecanoyl-CoA ; Water

References
PMID 16678169, PMID 21173190, PMID 22409430, PMID 18238778, PMID 16460752, PMID 24549054, PMID 7772607, PMID 14702039, PMID 17974005